AGORA2 Enterobacter nov ERR2221249: Folate metabolism
Organism: Enterobacter nov ERR2221249
21 reactions and 18 genes.

reaction | equation | compartment | EC | gene rule | PMID
4-amino-4-deoxychorismate synthase | chorismate + L-glutamine => 4-amino-4-deoxychorismate + L-glutamate | cytosol | 2.6.1.85 | ERR2221249.contigs.RAST.CDS.4355 or ERR2221249.contigs.RAST.CDS.3295 or ERR2221249.contigs.RAST.CDS.3857 | -
4-aminobenzoate synthase | 4-amino-4-deoxychorismate => 4-Aminobenzoate + H+ + Pyruvate | cytosol | 4.1.3.38 | ERR2221249.contigs.RAST.CDS.3494 | -
dihydropteroate synthase | 2-Amino-4-hydroxy-6-hydroxymethyl-7,8-dihydropteridine + 4-Aminobenzoate => Dihydropteroate + H2O | cytosol | 2.5.1.15 | ERR2221249.contigs.RAST.CDS.1619 | -
dihydrofolate synthase | ATP + Dihydropteroate + L-glutamate => ADP + 7,8-Dihydrofolate + H+ + phosphate | cytosol | 6.3.2.12 | ERR2221249.contigs.RAST.CDS.5180 and ERR2221249.contigs.RAST.CDS.5180 | -
dihydrofolate reductase | 7,8-Dihydrofolate + NADP+ <=> Folate + NADPH | cytosol | 1.5.1.3 | ERR2221249.contigs.RAST.CDS.623 or (ERR2221249.contigs.RAST.CDS.744 or ERR2221249.contigs.RAST.CDS.2266 or ERR2221249.contigs.RAST.CDS.1942) | -
Dihydrofolate Reductase | 7,8-Dihydrofolate + H+ + NADPH <=> NADP+ + 5,6,7,8-Tetrahydrofolate | cytosol | 1.5.1.3 | ERR2221249.contigs.RAST.CDS.623 or (ERR2221249.contigs.RAST.CDS.1942 or ERR2221249.contigs.RAST.CDS.2266 or ERR2221249.contigs.RAST.CDS.744) | -
TetrahydrofolateL-glutamate gamma-ligase (ADP-forming) | ATP + L-glutamate + 5,6,7,8-Tetrahydrofolate => ADP + H+ + phosphate + Tetrahydrofolyl-[Glu](2) | cytosol | 6.3.2.17 | ERR2221249.contigs.RAST.CDS.5180 and ERR2221249.contigs.RAST.CDS.5180 | -
dihydropteroate synthase | 2-Amino-4-hydroxy-6-hydroxymethyl-7,8-dihydropteridine diphosphate + 4-Aminobenzoate => Dihydropteroate + Diphosphate | cytosol | 2.5.1.15 | ERR2221249.contigs.RAST.CDS.1619 | -
Folylpolyglutamate Synthetase (10Fthf) | 10-Formyltetrahydrofolate + ATP + 4 L-glutamate => 10-formyltetrahydrofolate-[Glu](5) + ADP + 3 H2O + H+ + phosphate | cytosol | 6.3.2.17 | ERR2221249.contigs.RAST.CDS.5180 and ERR2221249.contigs.RAST.CDS.5180 | -
alkaline phosphatase (Dihydroneopterin) | 7,8-dihydroneopterin 3-triphosphate(4-) + 3 H2O => Dihydroneopterin + 2 H+ + 3 phosphate | cytosol | 3.1.3.1 | ERR2221249.contigs.RAST.CDS.5647 | -
dihydroneopterin aldolase | Dihydroneopterin => 2-Amino-4-hydroxy-6-hydroxymethyl-7,8-dihydropteridine + glycolaldehyde | cytosol | 4.1.2.25 | ERR2221249.contigs.RAST.CDS.1498 | -
2-amino-4-hydroxy-6-hydroxymethyldihydropteridine diphosphokinase | 2-Amino-4-hydroxy-6-hydroxymethyl-7,8-dihydropteridine + ATP => 2-Amino-4-hydroxy-6-hydroxymethyl-7,8-dihydropteridine diphosphate + AMP + H+ | cytosol | 2.7.6.3 | ERR2221249.contigs.RAST.CDS.2165 | -
5-Formethyltetrahydrofolate Cyclo-Ligase | 5-formyltetrahydrofolate(2-) + ATP => ADP + 5,10-Methenyltetrahydrofolate + phosphate | cytosol | 6.3.3.2 | ERR2221249.contigs.RAST.CDS.1704 | -
Methenyltetrahydrofolate Cyclohydrolase | H2O + 5,10-Methenyltetrahydrofolate <=> 10-Formyltetrahydrofolate + H+ | cytosol | 3.5.4.9 | ERR2221249.contigs.RAST.CDS.5456 and ERR2221249.contigs.RAST.CDS.5456 | -
formyltetrahydrofolate deformylase | 10-Formyltetrahydrofolate + H2O => Formate + H+ + 5,6,7,8-Tetrahydrofolate | cytosol | 3.5.1.10 | ERR2221249.contigs.RAST.CDS.5860 | -
Methylenetetrahydrofolate Dehydrogenase (NADP) | 5,10-Methylenetetrahydrofolate + NADP+ <=> 5,10-Methenyltetrahydrofolate + NADPH | cytosol | 1.5.1.5 | ERR2221249.contigs.RAST.CDS.5456 and ERR2221249.contigs.RAST.CDS.5456 | -
methylenetetrahydrofolate reductase NADPH2 | 5-Methyltetrahydrofolate + NADP+ <=> 2 H+ + 5,10-Methylenetetrahydrofolate + NADPH | cytosol | 1.5.1.20 | ERR2221249.contigs.RAST.CDS.1461 | -
GTP 7, 8-8, 9-Dihydrolase | GTP + H2O => Formamidopyrimidine nucleoside triphosphate | cytosol | 3.5.4.16 | ERR2221249.contigs.RAST.CDS.5034 | -
Formamidopyrimidine Nucleoside Triphosphate 7, 8-8, 9-Dihydrolase | Formamidopyrimidine nucleoside triphosphate + H2O => 2,5-Diaminopyrimidine nucleoside triphosphate + Formate + H+ | cytosol | 3.5.4.16 | ERR2221249.contigs.RAST.CDS.5034 | -
GTP 7, 8-8, 9-Dihydrolase | 2,5-Diaminopyrimidine nucleoside triphosphate => 2,5-Diamino-6-(5-triphosphoryl-3,4-trihydroxy-2-oxopentyl)- amino-4-oxopyrimidine | cytosol | 3.5.4.16 | ERR2221249.contigs.RAST.CDS.5034 | -
2-Amino-4-Hydroxy-6- (Erythro-1, 2, 3-Trihydroxypropyl) Dihydropteridine Triphosphate 7, 8-8, 9-Dihydrolase | 7,8-dihydroneopterin 3-triphosphate(4-) + H2O => 2,5-Diamino-6-(5-triphosphoryl-3,4-trihydroxy-2-oxopentyl)- amino-4-oxopyrimidine | cytosol | 3.5.4.16 | ERR2221249.contigs.RAST.CDS.5034 | -

Genes: ERR2221249.contigs.RAST.CDS.3494, ERR2221249.contigs.RAST.CDS.4355, ERR2221249.contigs.RAST.CDS.3295, ERR2221249.contigs.RAST.CDS.3857, ERR2221249.contigs.RAST.CDS.5647, ERR2221249.contigs.RAST.CDS.623, ERR2221249.contigs.RAST.CDS.744, ERR2221249.contigs.RAST.CDS.2266, ERR2221249.contigs.RAST.CDS.1942, ERR2221249.contigs.RAST.CDS.5180, ERR2221249.contigs.RAST.CDS.1498, ERR2221249.contigs.RAST.CDS.1619, ERR2221249.contigs.RAST.CDS.1704, ERR2221249.contigs.RAST.CDS.5860, ERR2221249.contigs.RAST.CDS.2165, ERR2221249.contigs.RAST.CDS.1461, ERR2221249.contigs.RAST.CDS.5456, ERR2221249.contigs.RAST.CDS.5034